BOFsensitivity_Yl (jdtibochab/sensitivityAnalysis): Retinol metabolism
Organism: an organism or community that the file does not name
16 reactions and 5 genes.

1. beta-carotene 15,15'-monooxygenase, EC 1.13.11.63, 1.14.99.36
   beta-Carotene + O2 → 2 all-trans-Retinal  (chloroplast)
   Genes: maker_Scaffold_1880-augustus-gene-0.14

2. retinol:NAD oxidoreductase, EC 1.1.1.1, 1.1.1.105
   H+ + Nicotinamide adenine dinucleotide - reduced + all-trans-Retinal ⇌ Nicotinamide adenine dinucleotide + all-trans-Retinol  (chloroplast)
   Genes: maker_Scaffold_363-augustus-gene-0.155

3. acetyl-CoA:retinol O-acyltransferase
   Acetyl-CoA + all-trans-Retinol → Coenzyme A + all-trans-Retinyl acetate  (chloroplast)
   Genes: GL433877.1.5

4. all-trans-retinyl ester isomerohydrolase (acetate-utilizing)
   H2O + all-trans-Retinyl acetate → Acetate + H+ + 11-cis-Retinol  (chloroplast)
   Genes: maker_Scaffold_1880-augustus-gene-0.14

5. 11-cis-retinol:NAD oxidoreductase, EC 1.1.1.315
   H+ + Nicotinamide adenine dinucleotide - reduced + 11-cis-Retinal ⇌ Nicotinamide adenine dinucleotide + 11-cis-Retinol  (chloroplast)
   Genes: genemark_Scaffold_501-abinit-gene-0.25

6. palmitoyl-CoA:retinol O-acyltransferase (cis-retinol), EC 2.3.1.76
   Palmitoyl-CoA (n-C16:0CoA) + 11-cis-Retinol → Coenzyme A + 11-cis-Retinyl palmitate  (chloroplast)
   Genes: GL433877.1.5

7. retinol saturase
   H+ + Nicotinamide adenine dinucleotide phosphate - reduced + all-trans-Retinol → Nicotinamide adenine dinucleotide phosphate + all-trans-13,14-Dihydroretinol  (chloroplast)
   Genes: maker_Scaffold_1201-augustus-gene-0.49

8. palmitoyl-CoA:retinol O-acyltransferase (trans-retinol), EC 2.3.1.76
   Palmitoyl-CoA (n-C16:0CoA) + all-trans-Retinol → Coenzyme A + all-trans-Retinyl palmitate  (chloroplast)
   Genes: GL433877.1.5

9. all-trans-retinyl ester isomerohydrolase (palmitate-utilizing)
   H2O + all-trans-Retinyl palmitate → H+ + Hexadecanoate (n-C16:0) + 11-cis-Retinol  (chloroplast)
   Genes: maker_Scaffold_1880-augustus-gene-0.14

10. retinol:NADP oxidoreductase, EC 1.1.1.-, 1.1.1.300
   H+ + Nicotinamide adenine dinucleotide phosphate - reduced + all-trans-Retinal → Nicotinamide adenine dinucleotide phosphate + all-trans-Retinol  (chloroplast)
   Genes: maker_Scaffold_363-augustus-gene-0.155 Closed in the default model.

11. 11-cis-retinol:NADP oxidoreductase, EC 1.1.1.-
   H+ + Nicotinamide adenine dinucleotide phosphate - reduced + 11-cis-Retinal → Nicotinamide adenine dinucleotide phosphate + 11-cis-Retinol  (chloroplast)
   Genes: genemark_Scaffold_501-abinit-gene-0.25 Closed in the default model.

12. rhodopsin retinyltransferase (spontaneous)
   11-cis-Retinal → Rhodopsin  (chloroplast)

13. rhodopsin photoisomerase (spontaneous, light-requiring)
   Rhodopsin + 1.6 Photon (451 to 526 nm, blue/green) → Bathorhodopsin  (chloroplast)

14. bathorhodopsin isomerase (spontaneous)
   Bathorhodopsin → Lumirhodopsin  (chloroplast)

15. lumirhodopsin isomerase (spontaneous)
   Lumirhodopsin → Metarhodopsin  (chloroplast)

16. metarhodopsin hydrolase (spontaneous)
   Metarhodopsin → all-trans-Retinal  (chloroplast)

Genes: maker_Scaffold_1880-augustus-gene-0.14, genemark_Scaffold_501-abinit-gene-0.25, GL433877.1.5, maker_Scaffold_1201-augustus-gene-0.49, maker_Scaffold_363-augustus-gene-0.155